# Aminobenzoate degradation - Limosilactobacillus reuteri I5007
KEGG pathway lrt00627
Organism: Limosilactobacillus reuteri I5007 (Prokaryotes > Bacteria > Bacilli > Limosilactobacillus)
Projected from a reference pathway through KEGG orthologs, so not all of it need apply to this organism.
Class: Metabolism > Xenobiotics biodegradation and metabolism

Reactions:
  Benzoyl phosphate => Benzoate. Benzoyl phosphate + H2O <=> Benzoate + Orthophosphate (R01421, EC 3.6.1.7). Catalysed by acylphosphatase: LRI_0748.
  Benzamide => Benzoate. Benzamide + H2O <=> Benzoate + Ammonia (R05590, EC 3.5.1.4). Catalysed by amidase: LRI_1107.
